# Cardiolipin Biosynthesis CL(i-12:0/a-15:0/a-25:0/i-17:0)[rac] (SMP0362763)

Organism: Homo sapiens
Category: Metabolite Pathway / Metabolic

## Description
Cardiolipin (CL) is an important component of the inner mitochondrial membrane where it constitutes about 20% of the total lipid composition. It is essential for the optimal function of numerous enzymes that are involved in mitochondrial energy metabolism (Wikipedia). Cardiolipin biosynthesis occurs mainly in the mitochondria, but there also exists an alternative synthesis route for CDP-diacylglycerol that takes place in the endoplasmic reticulum. This second route may supplement this pathway. All membrane-localized enzymes are coloured dark green in the image. First, dihydroxyacetone phosphate (or glycerone phosphate) from glycolysis is used by the cytosolic enzyme glycerol-3-phosphate dehydrogenase [NAD(+)] to synthesize sn-glycerol 3-phosphate. Second, the mitochondrial outer membrane enzyme glycerol-3-phosphate acyltransferase esterifies an acyl-group to the sn-1 position of sn-glycerol 3-phosphate to form 1-acyl-sn-glycerol 3-phosphate (lysophosphatidic acid or LPA). Third, the enzyme 1-acyl-sn-glycerol-3-phosphate acyltransferase converts LPA into phosphatidic acid (PA or 1,2-diacyl-sn-glycerol 3-phosphate) by esterifying an acyl-group to the sn-2 position of the glycerol backbone. PA is then transferred to the inner mitochondrial membrane to continue cardiolipin synthesis. Fourth, magnesium-dependent phosphatidate cytidylyltransferase catalyzes the conversion of PA into CDP-diacylglycerol. Fifth, CDP-diacylglycerol--glycerol-3-phosphate 3-phosphatidyltransferase synthesizes phosphatidylglycerophosphate (PGP). Sixth, phosphatidylglycerophosphatase and protein-tyrosine phosphatase dephosphorylates PGP to form phosphatidylglycerol (PG). Last, cardiolipin synthase catalyzes the synthesis of cardiolipin by transferring a phosphatidyl group from a second CDP-diacylglycerol to PG. It requires a divalent metal cation cofactor.

## Reactions among these elements
1. Dihydroxyacetone phosphate + NADH => Glycerol 3-phosphate + NAD; catalyst: Glycerol-3-phosphate dehydrogenase [NAD(+)], cytoplasmic (GPD1)
2. Isododecanoyl-CoA + Glycerol 3-phosphate => Coenzyme A + LysoPA(i-12:0/0:0); catalyst: Glycerol-3-phosphate acyltransferase (GPAM)
3. LysoPA(i-12:0/0:0) + Anteisopentadecanoyl-CoA => PA(i-12:0/a-15:0) + Coenzyme A; catalyst: 1-Acyl-sn-glycerol-3-phosphate acyltransferase epsilon (AGPAT5)
4. Cytidine triphosphate + PA(i-12:0/a-15:0) => Pyrophosphate + CDP-DG(i-12:0/a-15:0); catalyst: Phosphatidate cytidylyltransferase 2 (CDS2)
5. CDP-DG(i-12:0/a-15:0) + Glycerol 3-phosphate => PGP(i-12:0/a-15:0) + Cytidine monophosphate; catalyst: CDP-diacylglycerol--glycerol-3-phosphate 3-phosphatidyltransferase, mitochondrial (PGS1)

## Proteins
Glycerol-3-phosphate dehydrogenase [NAD(+)], cytoplasmic (GPD1, P21695); 1-Acyl-sn-glycerol-3-phosphate acyltransferase epsilon (AGPAT5, Q9NUQ2); Phosphatidate cytidylyltransferase 2 (CDS2, O95674); CDP-diacylglycerol--glycerol-3-phosphate 3-phosphatidyltransferase, mitochondrial (PGS1, Q32NB8); Phosphatidylglycerophosphatase and protein-tyrosine phosphatase 1 (PTPMT1, Q8WUK0); Cardiolipin synthase (CRLS1, Q9UJA2); Glycerol-3-phosphate acyltransferase

## Genes in the diagram
GPAM

## Metabolites
Anteisopentadecanoyl-CoA; CDP-DG(a-25:0/i-17:0); CDP-DG(i-12:0/a-15:0); Coenzyme A; Cytidine monophosphate; Cytidine triphosphate; Dihydroxyacetone phosphate; Glycerol 3-phosphate; Hydrogen Ion; Isododecanoyl-CoA; LysoPA(i-12:0/0:0); NAD; NADH; PA(i-12:0/a-15:0); PG(16:0/16:0); PGP(i-12:0/a-15:0); Phosphate; Pyrophosphate; Water

## References
PMID 16678169, PMID 21173190, PMID 22409430, PMID 16460752, PMID 24549054, PMID 7772607, PMID 14702039, PMID 17974005